One subsystem of 158879.11 (emmamglass/PATHGENN), a genome-scale metabolic model of Staphylococcus aureus subsp. aureus N315: 13 reactions and 21 genes.
The model file names no subsystems; reactions are grouped by the subsystem or pathway that their identifiers have in BiGG, VMH, KEGG or MetaCyc, so a group may be only a fragment of its pathway.
Identifiers like dco:SAMEA4475696_1400 are KEGG genes, often of other species, which seem to stand in for this genome's matching genes.

1. Sucrose Alpha-Glucohydrolase, EC 3.2.1.10, 3.2.1.20, 3.2.1.26
   Sucrose + H2O <=> D-Fructose + ALPHA-D-GLUCOSE  (cytosol)
   Genes: dco:SAMEA4475696_1400 or sau:SA1338 or sau:SA1846

2. Stachyose Fructohydrolase, EC 3.2.1.26
   Stachyose + H2O <=> Manninotriose + D-Fructose  (cytosol)
   Genes: sau:SA1846

3. Raffinose Fructohydrolase, EC 3.2.1.26
   Melitose + H2O <=> Melibiose + D-Fructose  (cytosol)
   Genes: sau:SA1846

4. Protein-N(pai)-phosphohistidine:sugar N(pai)-phosphotransferase, EC 2.7.1.69
   beta-Lactose + Protein N-pros-phosphohistidine <=> Lactose-6-phosphate + Protein histidine  (cytosol)
   Genes: sac:SACOL2181 or sau:SA1993 or scv:A4G25_04595

5. Lactose 6-phosphate 6-phosphogalactohydrolase, EC 3.2.1.85
   H2O + Lactose-6-phosphate <=> 6-Phospho-D-galactose + beta-D-Glucose  (cytosol)
   Genes: sau:SA1991

6. D-Galactose 6-phosphate ketol-isomerase, EC 5.3.1.26
   6-Phospho-D-galactose <=> D-Tagatose 6-phosphate  (cytosol)
   Genes: sau:SA1997 or sau:SA1996

7. ATP:D-tagatose-6-phosphate 1-phosphotransferase, EC 2.7.1.11, 2.7.1.144, 2.7.1.56
   ATP + D-Tagatose 6-phosphate <=> D-Tagatose 1,6-biphosphate + ADP + H+  (cytosol)
   Genes: sau:SA1995 or sah:SaurJH1_1789

8. D-Tagatose 1,6-Bisphosphate D-Glyceraldehyde-3-Phosphate-Lyase (Glycerone-Phosphate-Forming), EC 4.1.2.40
   D-Tagatose 1,6-biphosphate <=> Glycerone-phosphate + Glyceraldehyde3-phosphate  (cytosol)
   Genes: sau:SA1994

9. CTP:D-Tagatose 6-phosphate 1-phosphotransferase, EC 2.7.1.11
   CTP + D-Tagatose 6-phosphate <=> H+ + CDP + D-Tagatose 1,6-biphosphate  (cytosol)
   Genes: sah:SaurJH1_1789

10. ITP:D-Tagatose 6-phosphate 1-phosphotransferase, EC 2.7.1.11
   ITP + D-Tagatose 6-phosphate <=> H+ + IDP + D-Tagatose 1,6-biphosphate  (cytosol)
   Genes: sah:SaurJH1_1789

11. UTP:D-Tagatose 6-phosphate 1-phosphotransferase, EC 2.7.1.11
   UTP + D-Tagatose 6-phosphate <=> UDP + H+ + D-Tagatose 1,6-biphosphate  (cytosol)
   Genes: sah:SaurJH1_1789

12. Protein-N(pai)-phosphohistidine:sugar N(pai)-phosphotransferase, EC 2.7.1.69
   Dulcose + Protein N-pros-phosphohistidine <=> Galactitol 1-phosphate + Protein histidine  (cytosol)
   Genes: sau:SA0238 or sau:SA0236 or sau:SA0237

13. 4-epimerase, EC 5.1.3.2
   UDP-glucose <=> UDP-galactose  (cytosol)
   Genes: baco:OXB_0094 or dtm:BJL86_2650 or puv:PUV_23990 or sau:SA0123 or sau:SA0157 or nid:NPIRD3C_0021

Subsystem: Galactose metabolism